Lipopolysaccharide biosynthesis in an organism or community that the file does not name
Subsystem of 24_shewanella_putrefaciens_gca_900636665 (hariszaf/metabolic_toy_model), a genome-scale metabolic model of an organism or community that the file does not name. It holds 17 reactions and 18 genes.
The model file names no subsystems; reactions are grouped by the subsystem or pathway that their identifiers have in BiGG, VMH, KEGG or MetaCyc, so a group may be only a fragment of its pathway.

1. phosphoenolpyruvate:D-arabinose-5-phosphate C-(1-carboxyvinyl)transferase (phosphate-hydrolysing, 2-carboxy-2-oxoethyl-forming) (rxn02331_c0), EC 2.5.1.55, 4.1.2.16
   H2O + Phosphoenolpyruvate + D-Arabinose5-phosphate -> Phosphate + 3-Deoxy-D-manno-octulosonate8-phosphate  (cytosol)
   Genes: ENSB:MHmeIbnSOXnbGjN

2. 3-Deoxy-D-manno-octulosonate-8-phosphate 8-phosphohydrolase (rxn02404_c0), EC 3.1.3.45
   H2O + 3-Deoxy-D-manno-octulosonate8-phosphate -> Phosphate + KDO  (cytosol)
   Genes: ENSB:sjSsGt4HEEfO-e9

3. CTP:3-deoxy-D-manno-octulosonate cytidylyltransferase (rxn02405_c0), EC 2.7.7.38
   CTP + KDO -> PPi + H+ + CMP-KDO  (cytosol)
   Genes: ENSB:_oSAuywKseJZF4s

4. CMP-3-deoxy-D-manno-oct-2-ulosonate:(KDO)-lipid IVA 3-deoxy-D-manno-oct-2-ulosonate transferase (rxn03439_c0), EC 2.4.99.13
   CMP-KDO + KDO-lipid IV(A) <-> CMP + H+ + kdo2-lipid iva  (cytosol)
   Genes: ENSB:A4fVIVJMG6CdRYE

5. Endotoxin Synthesis (lauroyl transferase) (rxn06865_c0), EC 2.3.1.-, 2.3.1.241
   kdo2-lipid iva + Dodecanoyl-ACP -> Lauroyl-KDO2-lipid IV(A) + ACP  (cytosol)
   Genes: ENSB:mT7LPNJZL-mMLnE

6. Endotoxin Synthesis (myristoyl transferase) (rxn06848_c0), EC 2.3.1.-
   Lauroyl-KDO2-lipid IV(A) + Myristoyl-ACP -> kdo2-lipid a + ACP  (cytosol)
   Genes: ENSB:lcVCM8Z0aZF8pcE

7. CMP-3-deoxy-D-manno-oct-2-ulosonate:lipid IVA 3-deoxy-D-manno-oct-2-ulosonate transferase (rxn03182_c0), EC 2.4.99.12
   CMP-KDO + Lipid IV(A) <-> CMP + H+ + KDO-lipid IV(A)  (cytosol)
   Genes: ENSB:A4fVIVJMG6CdRYE

8. ATP:(KDO)-lipid IVA 3-deoxy-alpha-D-manno-oct-2-ulopyranose 4-phosphotransferase (rxn16609_c0), EC 2.7.1.166
   ATP + KDO-lipid IV(A) -> ADP + H+ + 4-O-Phospho-alpha-Kdo-(2->6)-lipid IVA  (cytosol)
   Genes: ENSB:emDCD2IALJKGz1C

9. ATP:D-glycero-beta-D-manno-heptose 7-phosphate 1-phosphotransferase (rxn03918_c0), EC 2.7.1.167
   ATP + D-Glycero-D-manno-heptose7-phosphate -> ADP + H+ + D-Glycero-D-manno-heptose1-7-bisphosphate  (cytosol)
   Genes: ENSB:weXGS27dRRawkI8 or ENSB:weXGS27dRRawkI8

10. D-glycero-beta-D-manno-heptose 1,7-bisphosphate 7-phosphohydrolase (rxn03919_c0), EC 3.1.3.82
   H2O + D-Glycero-D-manno-heptose1-7-bisphosphate -> Phosphate + D-Glycero-D-manno-heptose1-phosphate  (cytosol)
   Genes: ENSB:4tg7DI1ZYi473oC

11. ATP:D-glycero-beta-D-manno-heptose 1-phosphate adenylyltransferase (rxn03916_c0), EC 2.7.7.70
   ATP + D-Glycero-D-manno-heptose1-phosphate -> PPi + ADP-D-glycero-D-manno-heptose  (cytosol)
   Genes: ENSB:weXGS27dRRawkI8 or ENSB:weXGS27dRRawkI8

12. (R)-3-Hydroxytetradecanoly-[acyl-carrier-protein]:UDP-N-acetyl-glucosamine 3-O-(3-hydroxytetradecanoyl)transferase (rxn06729_c0), EC 2.3.1.129
   UDP-N-acetylglucosamine + H+ + HMA -> UDP-3-O-(beta-hydroxymyristoyl)-N-acetylglucosamine + ACP  (cytosol)
   Genes: ENSB:90aGOYv49YtmtUi or ENSB:wvN6Ifv94_Ee6ug or ENSB:y2DcP5fHGMG_irg or ENSB:NNHPGOWCFcTNoiC

13. UDP-3-O-[(3R)-3-hydroxymyristoyl]-N-acetylglucosamine amidohydrolase (rxn03146_c0), EC 3.5.1.108
   H2O + UDP-3-O-(beta-hydroxymyristoyl)-N-acetylglucosamine <-> Acetate + UDP-3-O-(beta-hydroxymyristoyl)-D-glucosamine  (cytosol)
   Genes: ENSB:wDc1ZVZFr_Hk97D

14. (3R)-3-hydroxymyristoyl-[acyl-carrier protein]:UDP-3-O-[(3R)-3-hydroxymyristoyl]-alpha-D-glucosamine N-acetyltransferase (rxn06723_c0), EC 2.3.1.191
   UDP-3-O-(beta-hydroxymyristoyl)-D-glucosamine + HMA -> UDP-2,3-bis(3-hydroxytetradecanoyl)glucosamine + ACP  (cytosol)
   Genes: ENSB:mot0R5JDM5XWecm

15. UDP-2,3-bis(3-hydroxytetradecanoyl)glucosamine:2,3-bis-(3-hydroxytetradecanoyl)-alpha-D-glucosaminyl-1-phosphate 2,3-bis(3-hydroxytetradecanoyl)-glucosaminyltransferase (rxn03159_c0), EC 2.4.1.182
   UDP-2,3-bis(3-hydroxytetradecanoyl)glucosamine + Lipid X <-> UDP + Lipid A disaccharide  (cytosol)
   Genes: ENSB:mZtbEGsagjbSXno

16. ATP:2,3,2',3'-tetrakis(3-hydroxytetradecanoyl)-D-glucosaminyl-beta-D-1,6-glucosaminyl-alpha-phosphate 4-O'-phosphotransferase (rxn03181_c0), EC 2.7.1.130
   ATP + Lipid A disaccharide -> ADP + H+ + Lipid IV(A)  (cytosol)
   Genes: ENSB:0pt8g5Ji0bJlWwm

17. UDP-2,3-bis[(3R)-3-hydroxymyristoyl]-alpha-D-glucosamine 2,3-bis[(3R)-3-hydroxymyristoyl]-beta-D-glucosaminyl 1-phosphate phosphohydrolase (rxn03130_c0), EC 3.6.1.54
   H2O + UDP-2,3-bis(3-hydroxytetradecanoyl)glucosamine -> 2 H+ + UMP + Lipid X  (cytosol)
   Genes: ENSB:qRhPNVxSFpdx4M1